Fatty acid degradation - Aeromonas veronii TH0426
KEGG pathway avo00071
Organism: Aeromonas veronii TH0426 (Prokaryotes > Bacteria > other Gammaproteobacteria > Aeromonas)
Projected from a reference pathway through KEGG orthologs, so not all of it need apply to this organism.
Class: Metabolism > Lipid metabolism

beta-Oxidation (module M00087, complete in this genome):
Step 1: Palmitoyl-CoA => trans-Hexadec-2-enoyl-CoA. Palmitoyl-CoA + FAD <=> trans-Hexadec-2-enoyl-CoA + FADH2 (R01279, EC 1.3.99.-). Catalysed by acyl-CoA dehydrogenase: fadE (AMS64_13560), AMS64_13680.
Step 2: trans-Hexadec-2-enoyl-CoA <=> (S)-3-Hydroxyhexadecanoyl-CoA. (S)-3-Hydroxyhexadecanoyl-CoA <=> trans-Hexadec-2-enoyl-CoA + H2O (R04738, EC 4.2.1.17). Catalysed by 3-hydroxyacyl-CoA dehydrogenase / enoyl-CoA hydratase / 3-hydroxybutyryl-CoA epimerase: fadJ (AMS64_10000); 3-hydroxyacyl-CoA dehydrogenase / enoyl-CoA hydratase / 3-hydroxybutyryl-CoA epimerase / enoyl-CoA isomerase: fadB (AMS64_00935).
Step 3: (S)-3-Hydroxyhexadecanoyl-CoA <=> 3-Oxopalmitoyl-CoA. (S)-3-Hydroxyhexadecanoyl-CoA + NAD+ <=> 3-Oxopalmitoyl-CoA + NADH + H+ (R04737, EC 1.1.1.35). Catalysed by 3-hydroxyacyl-CoA dehydrogenase / enoyl-CoA hydratase / 3-hydroxybutyryl-CoA epimerase: fadJ; 3-hydroxyacyl-CoA dehydrogenase / enoyl-CoA hydratase / 3-hydroxybutyryl-CoA epimerase / enoyl-CoA isomerase: fadB.
Step 4: 3-Oxopalmitoyl-CoA <=> Tetradecanoyl-CoA + Acetyl-CoA. Tetradecanoyl-CoA + Acetyl-CoA <=> CoA + 3-Oxopalmitoyl-CoA (R03991, EC 2.3.1.16). Catalysed by acetyl-CoA acyltransferase: fadA (AMS64_00930), AMS64_10005.
Step 5: Tetradecanoyl-CoA => trans-Tetradec-2-enoyl-CoA. Tetradecanoyl-CoA + FAD <=> trans-Tetradec-2-enoyl-CoA + FADH2 (R03990, EC 1.3.99.-). Catalysed by acyl-CoA dehydrogenase: fadE, AMS64_13680.
Step 6: trans-Tetradec-2-enoyl-CoA <=> (S)-3-Hydroxytetradecanoyl-CoA. (S)-3-Hydroxytetradecanoyl-CoA <=> trans-Tetradec-2-enoyl-CoA + H2O (R04740, EC 4.2.1.17). Catalysed by 3-hydroxyacyl-CoA dehydrogenase / enoyl-CoA hydratase / 3-hydroxybutyryl-CoA epimerase: fadJ; 3-hydroxyacyl-CoA dehydrogenase / enoyl-CoA hydratase / 3-hydroxybutyryl-CoA epimerase / enoyl-CoA isomerase: fadB.
Step 7: (S)-3-Hydroxytetradecanoyl-CoA <=> 3-Oxotetradecanoyl-CoA. (S)-3-Hydroxytetradecanoyl-CoA + NAD+ <=> 3-Oxotetradecanoyl-CoA + NADH (R04739, EC 1.1.1.35). Catalysed by 3-hydroxyacyl-CoA dehydrogenase / enoyl-CoA hydratase / 3-hydroxybutyryl-CoA epimerase: fadJ; 3-hydroxyacyl-CoA dehydrogenase / enoyl-CoA hydratase / 3-hydroxybutyryl-CoA epimerase / enoyl-CoA isomerase: fadB.
Step 8: 3-Oxotetradecanoyl-CoA <=> Lauroyl-CoA + Acetyl-CoA. Lauroyl-CoA + Acetyl-CoA <=> CoA + 3-Oxotetradecanoyl-CoA (R03858, EC 2.3.1.16). Catalysed by acetyl-CoA acyltransferase: fadA, AMS64_10005.
Step 9: Lauroyl-CoA => 2-trans-Dodecenoyl-CoA. Lauroyl-CoA + FAD <=> 2-trans-Dodecenoyl-CoA + FADH2 (R03857, EC 1.3.99.-). Catalysed by acyl-CoA dehydrogenase: fadE, AMS64_13680.
Step 10: 2-trans-Dodecenoyl-CoA <=> (S)-3-Hydroxydodecanoyl-CoA. (S)-3-Hydroxydodecanoyl-CoA <=> 2-trans-Dodecenoyl-CoA + H2O (R04170, EC 4.2.1.17). Catalysed by 3-hydroxyacyl-CoA dehydrogenase / enoyl-CoA hydratase / 3-hydroxybutyryl-CoA epimerase: fadJ; 3-hydroxyacyl-CoA dehydrogenase / enoyl-CoA hydratase / 3-hydroxybutyryl-CoA epimerase / enoyl-CoA isomerase: fadB.
Step 11: (S)-3-Hydroxydodecanoyl-CoA <=> 3-Oxododecanoyl-CoA. (S)-3-Hydroxydodecanoyl-CoA + NAD+ <=> 3-Oxododecanoyl-CoA + NADH + H+ (R04741, EC 1.1.1.35). Catalysed by 3-hydroxyacyl-CoA dehydrogenase / enoyl-CoA hydratase / 3-hydroxybutyryl-CoA epimerase: fadJ; 3-hydroxyacyl-CoA dehydrogenase / enoyl-CoA hydratase / 3-hydroxybutyryl-CoA epimerase / enoyl-CoA isomerase: fadB.
Step 12: 3-Oxododecanoyl-CoA <=> Decanoyl-CoA + Acetyl-CoA. Decanoyl-CoA + Acetyl-CoA <=> CoA + 3-Oxododecanoyl-CoA (R04742, EC 2.3.1.16). Catalysed by acetyl-CoA acyltransferase: fadA, AMS64_10005.
Step 13: Decanoyl-CoA => trans-Dec-2-enoyl-CoA. Decanoyl-CoA + FAD <=> trans-Dec-2-enoyl-CoA + FADH2 (R04754, EC 1.3.99.-). Catalysed by acyl-CoA dehydrogenase: fadE, AMS64_13680.
Step 14: trans-Dec-2-enoyl-CoA <=> (S)-Hydroxydecanoyl-CoA. (S)-Hydroxydecanoyl-CoA <=> trans-Dec-2-enoyl-CoA + H2O (R04744, EC 4.2.1.17). Catalysed by 3-hydroxyacyl-CoA dehydrogenase / enoyl-CoA hydratase / 3-hydroxybutyryl-CoA epimerase: fadJ; 3-hydroxyacyl-CoA dehydrogenase / enoyl-CoA hydratase / 3-hydroxybutyryl-CoA epimerase / enoyl-CoA isomerase: fadB.
Step 15: (S)-Hydroxydecanoyl-CoA <=> 3-Oxodecanoyl-CoA. Reaction R04743. No gene is listed for this step.
Step 16: 3-Oxodecanoyl-CoA <=> Octanoyl-CoA + Acetyl-CoA. Octanoyl-CoA + Acetyl-CoA <=> CoA + 3-Oxodecanoyl-CoA (R03778, EC 2.3.1.16). Catalysed by acetyl-CoA acyltransferase: fadA, AMS64_10005.
Step 17: Octanoyl-CoA => trans-Oct-2-enoyl-CoA. Octanoyl-CoA + FAD <=> trans-Oct-2-enoyl-CoA + FADH2 (R03777, EC 1.3.99.-). Catalysed by acyl-CoA dehydrogenase: fadE, AMS64_13680.
Step 18: trans-Oct-2-enoyl-CoA <=> (S)-3-Hydroxyoctanoyl-CoA. (S)-3-Hydroxyoctanoyl-CoA <=> trans-Oct-2-enoyl-CoA + H2O (R04746, EC 4.2.1.17). Catalysed by 3-hydroxyacyl-CoA dehydrogenase / enoyl-CoA hydratase / 3-hydroxybutyryl-CoA epimerase: fadJ; 3-hydroxyacyl-CoA dehydrogenase / enoyl-CoA hydratase / 3-hydroxybutyryl-CoA epimerase / enoyl-CoA isomerase: fadB.
Step 19: (S)-3-Hydroxyoctanoyl-CoA <=> 3-Oxooctanoyl-CoA. (S)-3-Hydroxyoctanoyl-CoA + NAD+ <=> 3-Oxooctanoyl-CoA + NADH + H+ (R04745, EC 1.1.1.35). Catalysed by 3-hydroxyacyl-CoA dehydrogenase / enoyl-CoA hydratase / 3-hydroxybutyryl-CoA epimerase: fadJ; 3-hydroxyacyl-CoA dehydrogenase / enoyl-CoA hydratase / 3-hydroxybutyryl-CoA epimerase / enoyl-CoA isomerase: fadB.
Step 20: 3-Oxooctanoyl-CoA <=> Hexanoyl-CoA + Acetyl-CoA. Hexanoyl-CoA + Acetyl-CoA <=> CoA + 3-Oxooctanoyl-CoA (R04747, EC 2.3.1.16). Catalysed by acetyl-CoA acyltransferase: fadA, AMS64_10005.
Step 21: Hexanoyl-CoA => trans-Hex-2-enoyl-CoA. Hexanoyl-CoA + FAD <=> trans-Hex-2-enoyl-CoA + FADH2 (R04751, EC 1.3.99.-). Catalysed by acyl-CoA dehydrogenase: fadE, AMS64_13680.
Step 22: trans-Hex-2-enoyl-CoA <=> (S)-Hydroxyhexanoyl-CoA. (S)-Hydroxyhexanoyl-CoA <=> trans-Hex-2-enoyl-CoA + H2O (R04749, EC 4.2.1.17). Catalysed by 3-hydroxyacyl-CoA dehydrogenase / enoyl-CoA hydratase / 3-hydroxybutyryl-CoA epimerase: fadJ; 3-hydroxyacyl-CoA dehydrogenase / enoyl-CoA hydratase / 3-hydroxybutyryl-CoA epimerase / enoyl-CoA isomerase: fadB.
Step 23: (S)-Hydroxyhexanoyl-CoA <=> 3-Oxohexanoyl-CoA. (S)-Hydroxyhexanoyl-CoA + NAD+ <=> 3-Oxohexanoyl-CoA + NADH + H+ (R04748, EC 1.1.1.35). Catalysed by 3-hydroxyacyl-CoA dehydrogenase / enoyl-CoA hydratase / 3-hydroxybutyryl-CoA epimerase: fadJ; 3-hydroxyacyl-CoA dehydrogenase / enoyl-CoA hydratase / 3-hydroxybutyryl-CoA epimerase / enoyl-CoA isomerase: fadB.
Step 24: 3-Oxohexanoyl-CoA <=> Butanoyl-CoA + Acetyl-CoA. Acetyl-CoA + Butanoyl-CoA <=> CoA + 3-Oxohexanoyl-CoA (R01177, EC 2.3.1.16, 2.3.1.9). Catalysed by acetyl-CoA C-acetyltransferase: AMS64_10065; acetyl-CoA acyltransferase: fadA, AMS64_10005.
Step 25: Butanoyl-CoA => Crotonoyl-CoA. Butanoyl-CoA + FAD <=> FADH2 + Crotonoyl-CoA (R01175, EC 1.3.99.-). Catalysed by acyl-CoA dehydrogenase: fadE, AMS64_13680.
Step 26: Crotonoyl-CoA <=> (S)-3-Hydroxybutanoyl-CoA. (S)-3-Hydroxybutanoyl-CoA <=> Crotonoyl-CoA + H2O (R03026, EC 4.2.1.17). Catalysed by 3-hydroxyacyl-CoA dehydrogenase / enoyl-CoA hydratase / 3-hydroxybutyryl-CoA epimerase: fadJ; 3-hydroxyacyl-CoA dehydrogenase / enoyl-CoA hydratase / 3-hydroxybutyryl-CoA epimerase / enoyl-CoA isomerase: fadB.
Step 27: (S)-3-Hydroxybutanoyl-CoA <=> Acetoacetyl-CoA. (S)-3-Hydroxybutanoyl-CoA + NAD+ <=> Acetoacetyl-CoA + NADH + H+ (R01975, EC 1.1.1.35). Catalysed by 3-hydroxyacyl-CoA dehydrogenase / enoyl-CoA hydratase / 3-hydroxybutyryl-CoA epimerase: fadJ; 3-hydroxyacyl-CoA dehydrogenase / enoyl-CoA hydratase / 3-hydroxybutyryl-CoA epimerase / enoyl-CoA isomerase: fadB.
Step 28: Acetoacetyl-CoA <=> Acetyl-CoA. 2 Acetyl-CoA <=> CoA + Acetoacetyl-CoA (R00238, EC 2.3.1.16, 2.3.1.9). Catalysed by acetyl-CoA C-acetyltransferase: AMS64_10065; acetyl-CoA acyltransferase: fadA, AMS64_10005.

Further reactions:
- Hexadecanoic acid <=> Palmitoyl-CoA. ATP + Hexadecanoic acid + CoA <=> AMP + Palmitoyl-CoA + Diphosphate (R01280, EC 6.2.1.3). Catalysed by long-chain-fatty-acid---CoA ligase: AMS64_09140, AMS64_19970, AMS64_08045.
- (S)-3-Hydroxybutanoyl-CoA <=> (R)-3-Hydroxybutanoyl-CoA (R03276, EC 5.1.2.3). Catalysed by 3-hydroxyacyl-CoA dehydrogenase / enoyl-CoA hydratase / 3-hydroxybutyryl-CoA epimerase: fadJ; 3-hydroxyacyl-CoA dehydrogenase / enoyl-CoA hydratase / 3-hydroxybutyryl-CoA epimerase / enoyl-CoA isomerase: fadB.
- cis,cis-3,6-Dodecadienoyl-CoA <=> trans,cis-Lauro-2,6-dienoyl-CoA (R04756, EC 5.3.3.8). Catalysed by 3-hydroxyacyl-CoA dehydrogenase / enoyl-CoA hydratase / 3-hydroxybutyryl-CoA epimerase / enoyl-CoA isomerase: fadB.
- Primary alcohol <=> Aldehyde. Primary alcohol + NAD+ <=> Aldehyde + NADH + H+ (R00623, EC 1.1.1.1). Catalysed by S-(hydroxymethyl)glutathione dehydrogenase / alcohol dehydrogenase: AMS64_00040; acetaldehyde dehydrogenase / alcohol dehydrogenase: AMS64_12775; alcohol dehydrogenase: AMS64_16375.

Modules complete in this genome:
- beta-Oxidation, acyl-CoA synthesis (M00086)
- beta-Oxidation (M00087)
